# Pyrimidine metabolism - Acinetobacter baumannii TCDC-AB0715
KEGG pathway abd00240
Organism: Acinetobacter baumannii TCDC-AB0715 (Prokaryotes > Bacteria > other Gammaproteobacteria > Acinetobacter)
Genes are placed on KEGG's reference pathway by orthology. The organism may not use every step.
Class: Metabolism > Nucleotide metabolism

Pyrimidine deoxyribonucleotide biosynthesis, UDP => dTTP (module M00938, complete in this genome)
Step 1: UDP => dUDP. dUDP + Thioredoxin disulfide + H2O <=> Thioredoxin + UDP (R02018, EC 1.17.4.1). Catalysed by ribonucleoside-diphosphate reductase alpha chain: ABTW07_0735; ribonucleoside-diphosphate reductase beta chain: ABTW07_0734.
Step 2: dUDP <=> dUTP. ATP + dUDP <=> ADP + dUTP (R02331, EC 2.7.4.6). Catalysed by nucleoside-diphosphate kinase: ABTW07_0537.
Step 3: dUTP => dUMP. dUTP + H2O <=> dUMP + Diphosphate (R02100, EC 3.6.1.23). Catalysed by dUTP diphosphatase: ABTW07_0866.
Step 4: dUMP => dTMP. dUMP + 5,10-Methylenetetrahydrofolate <=> Dihydrofolate + dTMP (R02101, EC 2.1.1.45). Catalysed by thymidylate synthase: ABTW07_0499.
Step 5: dTMP => dTDP. ATP + dTMP <=> ADP + dTDP (R02094, EC 2.7.4.9). Catalysed by dTMP kinase: ABTW07_2978.
Step 6: dTDP <=> dTTP. ATP + dTDP <=> ADP + dTTP (R02093, EC 2.7.4.6). Catalysed by nucleoside-diphosphate kinase: ABTW07_0537.

Pyrimidine ribonucleotide biosynthesis, UMP => UDP/UTP,CDP/CTP (module M00052, complete in this genome)
Step 1: UMP <=> UDP. ATP + UMP <=> ADP + UDP (R00158, EC 2.7.4.22). Catalysed by uridylate kinase: pyrH (ABTW07_2304).
Step 2: UDP <=> UTP. ATP + UDP <=> ADP + UTP (R00156, EC 2.7.4.6). Catalysed by nucleoside-diphosphate kinase: ABTW07_0537.
Step 3: UTP => CTP. ATP + UTP + Ammonia <=> ADP + Orthophosphate + CTP (R00571, EC 6.3.4.2). Catalysed by CTP synthase: ABTW07_2221. Alternatively: ATP + UTP + L-Glutamine + H2O <=> ADP + Orthophosphate + CTP + L-Glutamate (R00573, EC 6.3.4.2). Catalysed by CTP synthase: ABTW07_2221.
Step 4: CTP <=> CDP. ATP + CDP <=> ADP + CTP (R00570, EC 2.7.4.6). Catalysed by nucleoside-diphosphate kinase: ABTW07_0537.

Deoxyribonucleotide biosynthesis, ADP/GDP/CDP/UDP => dATP/dGTP/dCTP/dUTP (module M00053, complete in this genome)
Step 1: ADP => dADP. dADP + Thioredoxin disulfide + H2O <=> Thioredoxin + ADP (R02017, EC 1.17.4.1). Catalysed by ribonucleoside-diphosphate reductase alpha chain: ABTW07_0735; ribonucleoside-diphosphate reductase beta chain: ABTW07_0734.
Step 2: dADP => dATP. ATP + dADP <=> ADP + dATP (R01137, EC 2.7.4.6). Catalysed by nucleoside-diphosphate kinase: ABTW07_0537.
Step 3: New starting compound: GDP => dGDP. dGDP + Thioredoxin disulfide + H2O <=> GDP + Thioredoxin (R02019, EC 1.17.4.1). Catalysed by ribonucleoside-diphosphate reductase alpha chain: ABTW07_0735; ribonucleoside-diphosphate reductase beta chain: ABTW07_0734.
Step 4: dGDP => dGTP. ATP + dGDP <=> ADP + dGTP (R01857, EC 2.7.4.6). Catalysed by nucleoside-diphosphate kinase: ABTW07_0537.
Step 5: New starting compound: CDP => dCDP. dCDP + Thioredoxin disulfide + H2O <=> Thioredoxin + CDP (R02024, EC 1.17.4.1). Catalysed by ribonucleoside-diphosphate reductase alpha chain: ABTW07_0735; ribonucleoside-diphosphate reductase beta chain: ABTW07_0734.
Step 6: dCDP <=> dCTP. ATP + dCDP <=> ADP + dCTP (R02326, EC 2.7.4.6). Catalysed by nucleoside-diphosphate kinase: ABTW07_0537.
Step 7: New starting compound: UDP => dUDP. Reaction R02018 (ABTW07_0735, ABTW07_0734), as in step 1 of module M00938.
Step 8: dUDP <=> dUTP. Reaction R02331 (ABTW07_0537), as in step 2 of module M00938.

De novo pyrimidine biosynthesis, glutamine (+ PRPP) => UMP (module M00051, partly present)
Step 1: L-Glutamine => Carbamoyl phosphate. 2 ATP + L-Glutamine + HCO3- + H2O <=> 2 ADP + Orthophosphate + L-Glutamate + Carbamoyl phosphate (R00575, EC 6.3.5.5). Catalysed by carbamoyl-phosphate synthase large subunit: carB (ABTW07_3150); carbamoyl-phosphate synthase small subunit: ABTW07_3149.
Step 2: Carbamoyl phosphate => N-Carbamoyl-L-aspartate. Carbamoyl phosphate + L-Aspartate <=> Orthophosphate + N-Carbamoyl-L-aspartate (R01397, EC 2.1.3.2). Catalysed by aspartate carbamoyltransferase catalytic subunit: ABTW07_1357.
Step 3: N-Carbamoyl-L-aspartate <=> (S)-Dihydroorotate. (S)-Dihydroorotate + H2O <=> N-Carbamoyl-L-aspartate (R01993, EC 3.5.2.3). Catalysed by dihydroorotase: pyrC (ABTW07_1274), ABTW07_1358.
Step 4: (S)-Dihydroorotate <=> Orotate. (S)-Dihydroorotate + Quinone <=> Orotate + Hydroquinone (R01868, EC 1.3.5.2). Catalysed by dihydroorotate dehydrogenase: pyrD (ABTW07_2646).
Step 5: Orotate + 5-Phospho-alpha-D-ribose 1-diphosphate <=> Orotidine 5'-phosphate. Orotidine 5'-phosphate + Diphosphate <=> Orotate + 5-Phospho-alpha-D-ribose 1-diphosphate (R01870, EC 2.4.2.10). Catalysed by orotate phosphoribosyltransferase: pyrE (ABTW07_3746).
Step 6: Orotidine 5'-phosphate => UMP. Orotidine 5'-phosphate <=> UMP + CO2 (R00965, EC 4.1.1.23). Catalysed by orotidine-5'-phosphate decarboxylase: ABTW07_1839.

Further reactions
  Uracil => (Z)-3-Ureidoacrylate peracid. Uracil + Reduced FMN + Oxygen <=> (Z)-3-Ureidoacrylate peracid + FMN (R09936, EC 1.14.99.46). Catalysed by flavin reductase: ABTW07_0711.
  3-Oxopropanoate => 3-Hydroxypropanoate. 3-Hydroxypropanoate + NADP+ <=> 3-Oxopropanoate + NADPH + H+ (R09289, EC 1.1.1.-). Catalysed by 3-hydroxy acid dehydrogenase / malonic semialdehyde reductase: ABTW07_2964.
  Uracil => UMP. UMP + Diphosphate <=> Uracil + 5-Phospho-alpha-D-ribose 1-diphosphate (R00966, EC 2.4.2.9). Catalysed by uracil phosphoribosyltransferase: upp (ABTW07_0753).
  UMP => Uridine. UMP + H2O <=> Uridine + Orthophosphate (R00963, EC 3.1.3.5). Catalysed by 5'-nucleotidase: ABTW07_2006; 5'/3'-nucleotidase: surE (ABTW07_2885).
  Uridine <=> Uracil. Uridine + Orthophosphate <=> Uracil + alpha-D-Ribose 1-phosphate (R01876, EC 2.4.2.2). Catalysed by purine/pyrimidine-nucleoside phosphorylase: ABTW07_0369.
  dUMP => dUDP. ATP + dUMP <=> ADP + dUDP (R02098, EC 2.7.4.9). Catalysed by dTMP kinase: ABTW07_2978.
  dUMP => Deoxyuridine. dUMP + H2O <=> Deoxyuridine + Orthophosphate (R02102, EC 3.1.3.5). Catalysed by 5'-nucleotidase: ABTW07_2006; 5'/3'-nucleotidase: surE.
  dTMP => Thymidine. dTMP + H2O <=> Thymidine + Orthophosphate (R01569, EC 3.1.3.5). Catalysed by 5'-nucleotidase: ABTW07_2006; 5'/3'-nucleotidase: surE.
  Thymidine <=> Thymine + 2-Deoxy-D-ribose 1-phosphate. Thymidine + Orthophosphate <=> Thymine + 2-Deoxy-D-ribose 1-phosphate (R01570, EC 2.4.2.2). Catalysed by purine/pyrimidine-nucleoside phosphorylase: ABTW07_0369.
  dTTP => dTMP. dTTP + H2O <=> dTMP + Diphosphate (R11323, EC 3.6.1.9, 3.6.1.-). Catalysed by nucleoside triphosphate diphosphatase: ABTW07_0614; nucleoside triphosphate pyrophosphatase: ABTW07_3250.
  UTP => UMP. UTP + H2O <=> UMP + Diphosphate (R00662, EC 3.6.1.9, 3.6.1.-). Catalysed by nucleoside triphosphate diphosphatase: ABTW07_0614; nucleoside triphosphate pyrophosphatase: ABTW07_3250.
  CTP => CMP. CTP + H2O <=> CMP + Diphosphate (R00515, EC 3.6.1.9, 3.6.1.-). Catalysed by nucleoside triphosphate diphosphatase: ABTW07_0614; nucleoside triphosphate pyrophosphatase: ABTW07_3250.
  Cytosine <=> Cytidine. Cytidine + Orthophosphate <=> Cytosine + alpha-D-Ribose 1-phosphate (R02296, EC 2.4.2.2). Catalysed by purine/pyrimidine-nucleoside phosphorylase: ABTW07_0369.
  CMP => Cytidine. CMP + H2O <=> Cytidine + Orthophosphate (R00511, EC 3.1.3.5). Catalysed by 5'-nucleotidase: ABTW07_2006; 5'/3'-nucleotidase: surE.
  CMP <=> CDP. ATP + CMP <=> ADP + CDP (R00512, EC 2.7.4.25). Catalysed by CMP/dCMP kinase: ABTW07_1835.
  dCMP => Deoxycytidine. dCMP + H2O <=> Deoxycytidine + Orthophosphate (R01664, EC 3.1.3.5). Catalysed by 5'-nucleotidase: ABTW07_2006; 5'/3'-nucleotidase: surE.
  dCMP <=> dCDP. ATP + dCMP <=> ADP + dCDP (R01665, EC 2.7.4.25). Catalysed by CMP/dCMP kinase: ABTW07_1835.
  2'-Deoxy-5-hydroxymethylcytidine-5'-diphosphate => 2'-Deoxy-5-hydroxymethylcytidine-5'-triphosphate. 2'-Deoxy-5-hydroxymethylcytidine-5'-diphosphate + ATP <=> 2'-Deoxy-5-hydroxymethylcytidine-5'-triphosphate + ADP (R00139, EC 2.7.4.6). Catalysed by nucleoside-diphosphate kinase: ABTW07_0537.
  dCTP => dUTP. dCTP + H2O <=> dUTP + Ammonia (R02325, EC 3.5.4.13). Catalysed by dCTP deaminase: dcd (ABTW07_0774).
  3'-UMP => Uridine. 3'-UMP + H2O <=> Uridine + Orthophosphate (R01877, EC 3.1.3.6). Catalysed by 5'/3'-nucleotidase: surE.
  3'-CMP => Cytidine. 3'-CMP + H2O <=> Cytidine + Orthophosphate (R02370, EC 3.1.3.6). Catalysed by 5'/3'-nucleotidase: surE.

Modules complete in this genome
  Pyrimidine ribonucleotide biosynthesis, UMP => UDP/UTP,CDP/CTP (M00052)
  Deoxyribonucleotide biosynthesis, ADP/GDP/CDP/UDP => dATP/dGTP/dCTP/dUTP (M00053)
  Pyrimidine deoxyribonucleotide biosynthesis, UDP => dTTP (M00938)
